A KEGG organism pathway
Organism: Streptococcus ilei I-G2 (Prokaryotes > Bacteria > Bacilli > Streptococcus)
Projected from a reference pathway through KEGG orthologs, so not all of it need apply to this organism.

Genes:
- N596_06115: DNA polymerase III subunit epsilon [K02342; EC 2.7.7.7]
- dnaE (N596_01305): DNA polymerase III subunit alpha [K02337; EC 2.7.7.7]
- N596_08905: DNA polymerase III PolC [K03763; EC 2.7.7.7]
- N596_01475: DNA polymerase III subunit gamma/tau [K02343; EC 2.7.7.7]
- N596_04745: DNA polymerase III subunit delta' [K02341; EC 2.7.7.7]
- N596_00890: DNA polymerase III subunit delta [K02340; EC 2.7.7.7]
- N596_07230: DNA polymerase III subunit beta [K02338; EC 2.7.7.7]
- N596_07070: DNA helicase [K02314; EC 5.6.2.3]
- N596_01275: hypothetical protein [K02316; EC 2.7.7.101]
- N596_05485: single-stranded DNA-binding protein [K03111]
- N596_08430: single-stranded DNA-binding protein [K03111]
- N596_02370: ribonuclease HII [K03470; EC 3.1.26.4]
- N596_06015: ribonuclease HIII [K03471; EC 3.1.26.4]
- N596_07900: DNA polymerase I [K02335; EC 2.7.7.7]
- N596_03590: DNA ligase LigA [K01972; EC 6.5.1.2]

The pathway described above: DNA replication - Streptococcus ilei I-G2
KEGG pathway sig03030
Class: Genetic Information Processing > Replication and repair
